Model Exported from COBRA Toolbox (hongzhonglu/yeast_GEM_multi_omics_analysis): SLIME reaction (part 1 of 2)
Organism: Saccharomyces cerevisiae S288C
188 reactions.

reaction | equation | compartment | EC | gene rule | PMID
r_1449: inositol-P-ceramide B' (C24) [Golgi] SLIME rxn | inositol-P-ceramide B' (C24) → 0.910264 inositol-P-ceramide backbone + 0.284483 C18:0 chain + 0.368644 C24:0 chain | cytoplasm | - | - | -
r_4065: lipid chain pseudoreaction | 0.00808584 C16:0 chain + 0.0237302 C16:1 chain + 0.00226632 C18:0 chain + 0.00870664 C18:1 chain → lipid chain | cytoplasm | - | - | -
r_1450: inositol-P-ceramide B' (C26) [Golgi] SLIME rxn | inositol-P-ceramide B' (C26) → 0.938317 inositol-P-ceramide backbone + 0.284483 C18:0 chain + 0.396698 C26:0 chain | cytoplasm | - | - | -
r_1451: inositol-P-ceramide C (C24) [Golgi] SLIME rxn | inositol-P-ceramide C (C24) → 0.926263 inositol-P-ceramide backbone + 0.284483 C18:0 chain + 0.368644 C24:0 chain | cytoplasm | - | - | -
r_1452: inositol-P-ceramide C (C26) [Golgi] SLIME rxn | inositol-P-ceramide C (C26) → 0.954317 inositol-P-ceramide backbone + 0.284483 C18:0 chain + 0.396698 C26:0 chain | cytoplasm | - | - | -
r_1453: inositol-P-ceramide A (C24) [Golgi] SLIME rxn | inositol-P-ceramide A (C24) → 0.894264 inositol-P-ceramide backbone + 0.284483 C18:0 chain + 0.368644 C24:0 chain | cytoplasm | - | - | -
r_1454: inositol-P-ceramide A (C26) [Golgi] SLIME rxn | inositol-P-ceramide A (C26) → 0.922318 inositol-P-ceramide backbone + 0.284483 C18:0 chain + 0.396698 C26:0 chain | cytoplasm | - | - | -
r_1455: inositol-P-ceramide B (C24) [Golgi] SLIME rxn | inositol-P-ceramide B (C24) → 0.910264 inositol-P-ceramide backbone + 0.284483 C18:0 chain + 0.368644 C24:0 chain | cytoplasm | - | - | -
r_1456: inositol-P-ceramide B (C26) [Golgi] SLIME rxn | inositol-P-ceramide B (C26) → 0.938317 inositol-P-ceramide backbone + 0.284483 C18:0 chain + 0.396698 C26:0 chain | cytoplasm | - | - | -
r_1457: inositol-P-ceramide D (C24) [Golgi] SLIME rxn | inositol-P-ceramide D (C24) → 0.942262 inositol-P-ceramide backbone + 0.284483 C18:0 chain + 0.368644 C24:0 chain | cytoplasm | - | - | -
r_1458: inositol-P-ceramide D (C26) [Golgi] SLIME rxn | inositol-P-ceramide D (C26) → 0.970316 inositol-P-ceramide backbone + 0.284483 C18:0 chain + 0.396698 C26:0 chain | cytoplasm | - | - | -
r_1479: inositol phosphomannosylinositol phosphoceramide A (C24) [Golgi] SLIME rxn | inositol phosphomannosylinositol phosphoceramide A (C24) → 1.29853 inositol phosphomannosylinositol phosphoceramide backbone + 0.284483 C18:0 chain + 0.368644 C24:0 chain | cytoplasm | - | - | -
r_1480: inositol phosphomannosylinositol phosphoceramide A (C26) [Golgi] SLIME rxn | inositol phosphomannosylinositol phosphoceramide A (C26) → 1.32658 inositol phosphomannosylinositol phosphoceramide backbone + 0.284483 C18:0 chain + 0.396698 C26:0 chain | cytoplasm | - | - | -
r_1481: inositol phosphomannosylinositol phosphoceramide B' (C24) [Golgi] SLIME rxn | inositol phosphomannosylinositol phosphoceramide B' (C24) → 1.31453 inositol phosphomannosylinositol phosphoceramide backbone + 0.284483 C18:0 chain + 0.368644 C24:0 chain | cytoplasm | - | - | -
r_1482: inositol phosphomannosylinositol phosphoceramide B' (C26) [Golgi] SLIME rxn | inositol phosphomannosylinositol phosphoceramide B' (C26) → 1.34258 inositol phosphomannosylinositol phosphoceramide backbone + 0.284483 C18:0 chain + 0.396698 C26:0 chain | cytoplasm | - | - | -
r_1483: inositol phosphomannosylinositol phosphoceramide B (C24) [Golgi] SLIME rxn | inositol phosphomannosylinositol phosphoceramide B (C24) → 1.31453 inositol phosphomannosylinositol phosphoceramide backbone + 0.284483 C18:0 chain + 0.368644 C24:0 chain | cytoplasm | - | - | -
r_1484: inositol phosphomannosylinositol phosphoceramide B (C26) [Golgi] SLIME rxn | inositol phosphomannosylinositol phosphoceramide B (C26) → 1.34258 inositol phosphomannosylinositol phosphoceramide backbone + 0.284483 C18:0 chain + 0.396698 C26:0 chain | cytoplasm | - | - | -
r_1485: inositol phosphomannosylinositol phosphoceramide C (C24) [Golgi] SLIME rxn | inositol phosphomannosylinositol phosphoceramide C (C24) → 1.33053 inositol phosphomannosylinositol phosphoceramide backbone + 0.284483 C18:0 chain + 0.368644 C24:0 chain | cytoplasm | - | - | -
r_1486: inositol phosphomannosylinositol phosphoceramide C (C26) [Golgi] SLIME rxn | inositol phosphomannosylinositol phosphoceramide C (C26) → 1.35858 inositol phosphomannosylinositol phosphoceramide backbone + 0.284483 C18:0 chain + 0.396698 C26:0 chain | cytoplasm | - | - | -
r_1487: inositol phosphomannosylinositol phosphoceramide D (C24) [Golgi] SLIME rxn | inositol phosphomannosylinositol phosphoceramide D (C24) → 1.34653 inositol phosphomannosylinositol phosphoceramide backbone + 0.284483 C18:0 chain + 0.368644 C24:0 chain | cytoplasm | - | - | -
r_1488: inositol phosphomannosylinositol phosphoceramide D (C26) [Golgi] SLIME rxn | inositol phosphomannosylinositol phosphoceramide D (C26) → 1.37458 inositol phosphomannosylinositol phosphoceramide backbone + 0.284483 C18:0 chain + 0.396698 C26:0 chain | cytoplasm | - | - | -
r_1509: mannosylinositol phosphorylceramide B' (C24) [Golgi] SLIME rxn | mannosylinositol phosphorylceramide B' (C24) → 1.07241 mannosylinositol phosphorylceramide backbone + 0.284483 C18:0 chain + 0.368644 C24:0 chain | cytoplasm | - | - | -
r_1510: mannosylinositol phosphorylceramide B' (C26) [Golgi] SLIME rxn | mannosylinositol phosphorylceramide B' (C26) → 1.10046 mannosylinositol phosphorylceramide backbone + 0.284483 C18:0 chain + 0.396698 C26:0 chain | cytoplasm | - | - | -
r_1511: mannosylinositol phosphorylceramide C (C24) [Golgi] SLIME rxn | mannosylinositol phosphorylceramide C (C24) → 1.08841 mannosylinositol phosphorylceramide backbone + 0.284483 C18:0 chain + 0.368644 C24:0 chain | cytoplasm | - | - | -
r_1512: mannosylinositol phosphorylceramide C (C26) [Golgi] SLIME rxn | mannosylinositol phosphorylceramide C (C26) → 1.11646 mannosylinositol phosphorylceramide backbone + 0.284483 C18:0 chain + 0.396698 C26:0 chain | cytoplasm | - | - | -
r_1513: mannosylinositol phosphorylceramide A (C24) [Golgi] SLIME rxn | mannosylinositol phosphorylceramide A (C24) → 1.05641 mannosylinositol phosphorylceramide backbone + 0.284483 C18:0 chain + 0.368644 C24:0 chain | cytoplasm | - | - | -
r_1514: mannosylinositol phosphorylceramide A (C26) [Golgi] SLIME rxn | mannosylinositol phosphorylceramide A (C26) → 1.08446 mannosylinositol phosphorylceramide backbone + 0.284483 C18:0 chain + 0.396698 C26:0 chain | cytoplasm | - | - | -
r_1515: mannosylinositol phosphorylceramide B (C24) [Golgi] SLIME rxn | mannosylinositol phosphorylceramide B (C24) → 1.07241 mannosylinositol phosphorylceramide backbone + 0.284483 C18:0 chain + 0.368644 C24:0 chain | cytoplasm | - | - | -
r_1516: mannosylinositol phosphorylceramide B (C26) [Golgi] SLIME rxn | mannosylinositol phosphorylceramide B (C26) → 1.10046 mannosylinositol phosphorylceramide backbone + 0.284483 C18:0 chain + 0.396698 C26:0 chain | cytoplasm | - | - | -
r_1517: mannosylinositol phosphorylceramide D (C24) [Golgi] SLIME rxn | mannosylinositol phosphorylceramide D (C24) → 1.1044 mannosylinositol phosphorylceramide backbone + 0.284483 C18:0 chain + 0.368644 C24:0 chain | cytoplasm | - | - | -
r_1518: mannosylinositol phosphorylceramide D (C26) [Golgi] SLIME rxn | mannosylinositol phosphorylceramide D (C26) → 1.13246 mannosylinositol phosphorylceramide backbone + 0.284483 C18:0 chain + 0.396698 C26:0 chain | cytoplasm | - | - | -
r_3963: 1-phosphatidyl-1D-myo-inositol (1-16:0, 2-16:1) [cytoplasm] SLIME rxn | 1-phosphatidyl-1D-myo-inositol (1-16:0, 2-16:1) → 0.809028 1-phosphatidyl-1D-myo-inositol backbone + 0.256429 C16:0 chain + 0.254413 C16:1 chain | cytoplasm | - | - | -
r_4063: lipid backbone pseudoreaction | 0.0069103 1-phosphatidyl-1D-myo-inositol backbone + 0.0265829 ergosterol + 0.0068058 ergosterol ester backbone + 0.0014801 fatty acid backbone + 0.0059508 phosphatidyl-L-serine backbone + 0.025783 phosphatidylcholine backbone + 0.0069293 phosphatidylethanolamine backbone + 0.0068571 triglyceride backbone → lipid backbone | cytoplasm | - | - | -
r_3964: 1-phosphatidyl-1D-myo-inositol (1-16:1, 2-16:1) [cytoplasm] SLIME rxn | 1-phosphatidyl-1D-myo-inositol (1-16:1, 2-16:1) → 0.807012 1-phosphatidyl-1D-myo-inositol backbone + 0.508826 C16:1 chain | cytoplasm | - | - | -
r_3965: 1-phosphatidyl-1D-myo-inositol (1-18:0, 2-16:1) [cytoplasm] SLIME rxn | 1-phosphatidyl-1D-myo-inositol (1-18:0, 2-16:1) → 0.837082 1-phosphatidyl-1D-myo-inositol backbone + 0.254413 C16:1 chain + 0.284483 C18:0 chain | cytoplasm | - | - | -
r_3966: 1-phosphatidyl-1D-myo-inositol (1-18:1, 2-16:1) [cytoplasm] SLIME rxn | 1-phosphatidyl-1D-myo-inositol (1-18:1, 2-16:1) → 0.835066 1-phosphatidyl-1D-myo-inositol backbone + 0.254413 C16:1 chain + 0.282467 C18:1 chain | cytoplasm | - | - | -
r_3967: 1-phosphatidyl-1D-myo-inositol (1-16:0, 2-18:1) [cytoplasm] SLIME rxn | 1-phosphatidyl-1D-myo-inositol (1-16:0, 2-18:1) → 0.837082 1-phosphatidyl-1D-myo-inositol backbone + 0.256429 C16:0 chain + 0.282467 C18:1 chain | cytoplasm | - | - | -
r_3968: 1-phosphatidyl-1D-myo-inositol (1-16:1, 2-18:1) [cytoplasm] SLIME rxn | 1-phosphatidyl-1D-myo-inositol (1-16:1, 2-18:1) → 0.835066 1-phosphatidyl-1D-myo-inositol backbone + 0.254413 C16:1 chain + 0.282467 C18:1 chain | cytoplasm | - | - | -
r_3969: 1-phosphatidyl-1D-myo-inositol (1-18:0, 2-18:1) [cytoplasm] SLIME rxn | 1-phosphatidyl-1D-myo-inositol (1-18:0, 2-18:1) → 0.865136 1-phosphatidyl-1D-myo-inositol backbone + 0.284483 C18:0 chain + 0.282467 C18:1 chain | cytoplasm | - | - | -
r_3970: 1-phosphatidyl-1D-myo-inositol (1-18:1, 2-18:1) [cytoplasm] SLIME rxn | 1-phosphatidyl-1D-myo-inositol (1-18:1, 2-18:1) → 0.86312 1-phosphatidyl-1D-myo-inositol backbone + 0.564934 C18:1 chain | cytoplasm | - | - | -
r_3971: ergosteryl palmitoleate [endoplasmic reticulum membrane] SLIME rxn | ergosteryl palmitoleate → 0.633054 ergosterol ester backbone + 0.254413 C16:1 chain | cytoplasm | - | - | -
r_3972: ergosteryl oleate [endoplasmic reticulum membrane] SLIME rxn | ergosteryl oleate → 0.661108 ergosterol ester backbone + 0.282467 C18:1 chain | cytoplasm | - | - | -
r_3975: palmitate [cytoplasm] SLIME rxn | palmitate → 0.255421 fatty acid backbone + 0.256429 C16:0 chain | cytoplasm | - | - | -
r_3976: palmitoleate [cytoplasm] SLIME rxn | palmitoleate → 0.253405 fatty acid backbone + 0.254413 C16:1 chain | cytoplasm | - | - | -
r_3977: stearate [cytoplasm] SLIME rxn | stearate → 0.283475 fatty acid backbone + 0.284483 C18:0 chain | cytoplasm | - | - | -
r_3978: oleate [cytoplasm] SLIME rxn | oleate → 0.281459 fatty acid backbone + 0.282467 C18:1 chain | cytoplasm | - | - | -
r_3979: phosphatidyl-L-serine (1-16:0, 2-16:1) [endoplasmic reticulum membrane] SLIME rxn | phosphatidyl-L-serine (1-16:0, 2-16:1) → 0.733964 phosphatidyl-L-serine backbone + 0.256429 C16:0 chain + 0.254413 C16:1 chain | cytoplasm | - | - | -
r_3980: phosphatidyl-L-serine (1-16:1, 2-16:1) [endoplasmic reticulum membrane] SLIME rxn | phosphatidyl-L-serine (1-16:1, 2-16:1) → 0.731948 phosphatidyl-L-serine backbone + 0.508826 C16:1 chain | cytoplasm | - | - | -
r_3981: phosphatidyl-L-serine (1-18:0, 2-16:1) [endoplasmic reticulum membrane] SLIME rxn | phosphatidyl-L-serine (1-18:0, 2-16:1) → 0.762018 phosphatidyl-L-serine backbone + 0.254413 C16:1 chain + 0.284483 C18:0 chain | cytoplasm | - | - | -
r_3982: phosphatidyl-L-serine (1-18:1, 2-16:1) [endoplasmic reticulum membrane] SLIME rxn | phosphatidyl-L-serine (1-18:1, 2-16:1) → 0.760002 phosphatidyl-L-serine backbone + 0.254413 C16:1 chain + 0.282467 C18:1 chain | cytoplasm | - | - | -
r_3983: phosphatidyl-L-serine (1-16:0, 2-18:1) [endoplasmic reticulum membrane] SLIME rxn | phosphatidyl-L-serine (1-16:0, 2-18:1) → 0.762018 phosphatidyl-L-serine backbone + 0.256429 C16:0 chain + 0.282467 C18:1 chain | cytoplasm | - | - | -
r_3984: phosphatidyl-L-serine (1-16:1, 2-18:1) [endoplasmic reticulum membrane] SLIME rxn | phosphatidyl-L-serine (1-16:1, 2-18:1) → 0.760002 phosphatidyl-L-serine backbone + 0.254413 C16:1 chain + 0.282467 C18:1 chain | cytoplasm | - | - | -
r_3985: phosphatidyl-L-serine (1-18:0, 2-18:1) [endoplasmic reticulum membrane] SLIME rxn | phosphatidyl-L-serine (1-18:0, 2-18:1) → 0.790072 phosphatidyl-L-serine backbone + 0.284483 C18:0 chain + 0.282467 C18:1 chain | cytoplasm | - | - | -
r_3986: phosphatidyl-L-serine (1-18:1, 2-18:1) [endoplasmic reticulum membrane] SLIME rxn | phosphatidyl-L-serine (1-18:1, 2-18:1) → 0.788056 phosphatidyl-L-serine backbone + 0.564934 C18:1 chain | cytoplasm | - | - | -
r_3988: phosphatidylcholine (1-16:0, 2-16:1) [endoplasmic reticulum membrane] SLIME rxn | phosphatidylcholine (1-16:0, 2-16:1) → 0.732035 phosphatidylcholine backbone + 0.256429 C16:0 chain + 0.254413 C16:1 chain | cytoplasm | - | - | -
r_3989: phosphatidylcholine (1-16:1, 2-16:1) [endoplasmic reticulum membrane] SLIME rxn | phosphatidylcholine (1-16:1, 2-16:1) → 0.730019 phosphatidylcholine backbone + 0.508826 C16:1 chain | cytoplasm | - | - | -
r_3990: phosphatidylcholine (1-18:0, 2-16:1) [endoplasmic reticulum membrane] SLIME rxn | phosphatidylcholine (1-18:0, 2-16:1) → 0.744089 phosphatidylcholine backbone + 0.254413 C16:1 chain + 0.284483 C18:0 chain | cytoplasm | - | - | -
r_3991: phosphatidylcholine (1-18:1, 2-16:1) [endoplasmic reticulum membrane] SLIME rxn | phosphatidylcholine (1-18:1, 2-16:1) → 0.742074 phosphatidylcholine backbone + 0.254413 C16:1 chain + 0.282467 C18:1 chain | cytoplasm | - | - | -
r_3992: phosphatidylcholine (1-16:0, 2-18:1) [endoplasmic reticulum membrane] SLIME rxn | phosphatidylcholine (1-16:0, 2-18:1) → 0.760089 phosphatidylcholine backbone + 0.256429 C16:0 chain + 0.282467 C18:1 chain | cytoplasm | - | - | -
r_3993: phosphatidylcholine (1-16:1, 2-18:1) [endoplasmic reticulum membrane] SLIME rxn | phosphatidylcholine (1-16:1, 2-18:1) → 0.758073 phosphatidylcholine backbone + 0.254413 C16:1 chain + 0.282467 C18:1 chain | cytoplasm | - | - | -
r_3994: phosphatidylcholine (1-18:0, 2-18:1) [endoplasmic reticulum membrane] SLIME rxn | phosphatidylcholine (1-18:0, 2-18:1) → 0.772143 phosphatidylcholine backbone + 0.284483 C18:0 chain + 0.282467 C18:1 chain | cytoplasm | - | - | -
r_3995: phosphatidylcholine (1-18:1, 2-18:1) [endoplasmic reticulum membrane] SLIME rxn | phosphatidylcholine (1-18:1, 2-18:1) → 0.770127 phosphatidylcholine backbone + 0.564934 C18:1 chain | cytoplasm | - | - | -
r_3997: phosphatidylethanolamine (1-16:0, 2-16:1) [endoplasmic reticulum membrane] SLIME rxn | phosphatidylethanolamine (1-16:0, 2-16:1) → 0.689954 phosphatidylethanolamine backbone + 0.256429 C16:0 chain + 0.254413 C16:1 chain | cytoplasm | - | - | -
r_3998: phosphatidylethanolamine (1-16:1, 2-16:1) [endoplasmic reticulum membrane] SLIME rxn | phosphatidylethanolamine (1-16:1, 2-16:1) → 0.687939 phosphatidylethanolamine backbone + 0.508826 C16:1 chain | cytoplasm | - | - | -
r_3999: phosphatidylethanolamine (1-18:0, 2-16:1) [endoplasmic reticulum membrane] SLIME rxn | phosphatidylethanolamine (1-18:0, 2-16:1) → 0.718008 phosphatidylethanolamine backbone + 0.254413 C16:1 chain + 0.284483 C18:0 chain | cytoplasm | - | - | -
r_4000: phosphatidylethanolamine (1-18:1, 2-16:1) [endoplasmic reticulum membrane] SLIME rxn | phosphatidylethanolamine (1-18:1, 2-16:1) → 0.715992 phosphatidylethanolamine backbone + 0.254413 C16:1 chain + 0.282467 C18:1 chain | cytoplasm | - | - | -
r_4001: phosphatidylethanolamine (1-16:0, 2-18:1) [endoplasmic reticulum membrane] SLIME rxn | phosphatidylethanolamine (1-16:0, 2-18:1) → 0.718008 phosphatidylethanolamine backbone + 0.256429 C16:0 chain + 0.282467 C18:1 chain | cytoplasm | - | - | -
r_4002: phosphatidylethanolamine (1-16:1, 2-18:1) [endoplasmic reticulum membrane] SLIME rxn | phosphatidylethanolamine (1-16:1, 2-18:1) → 0.715992 phosphatidylethanolamine backbone + 0.254413 C16:1 chain + 0.282467 C18:1 chain | cytoplasm | - | - | -
r_4003: phosphatidylethanolamine (1-18:0, 2-18:1) [endoplasmic reticulum membrane] SLIME rxn | phosphatidylethanolamine (1-18:0, 2-18:1) → 0.746062 phosphatidylethanolamine backbone + 0.284483 C18:0 chain + 0.282467 C18:1 chain | cytoplasm | - | - | -
r_4004: phosphatidylethanolamine (1-18:1, 2-18:1) [endoplasmic reticulum membrane] SLIME rxn | phosphatidylethanolamine (1-18:1, 2-18:1) → 0.744046 phosphatidylethanolamine backbone + 0.564934 C18:1 chain | cytoplasm | - | - | -
r_4006: triglyceride (1-16:0, 2-16:1, 3-16:0) [endoplasmic reticulum membrane] SLIME rxn | triglyceride (1-16:0, 2-16:1, 3-16:0) → 0.80532 triglyceride backbone + 0.512858 C16:0 chain + 0.254413 C16:1 chain | cytoplasm | - | - | -
r_4007: triglyceride (1-16:0, 2-18:1, 3-16:0) [endoplasmic reticulum membrane] SLIME rxn | triglyceride (1-16:0, 2-18:1, 3-16:0) → 0.833373 triglyceride backbone + 0.512858 C16:0 chain + 0.282467 C18:1 chain | cytoplasm | - | - | -
r_4008: triglyceride (1-16:1, 2-16:1, 3-16:0) [endoplasmic reticulum membrane] SLIME rxn | triglyceride (1-16:1, 2-16:1, 3-16:0) → 0.803304 triglyceride backbone + 0.256429 C16:0 chain + 0.508826 C16:1 chain | cytoplasm | - | - | -
r_4009: triglyceride (1-16:1, 2-18:1, 3-16:0) [endoplasmic reticulum membrane] SLIME rxn | triglyceride (1-16:1, 2-18:1, 3-16:0) → 0.831358 triglyceride backbone + 0.256429 C16:0 chain + 0.254413 C16:1 chain + 0.282467 C18:1 chain | cytoplasm | - | - | -
r_4010: triglyceride (1-18:0, 2-16:1, 3-16:0) [endoplasmic reticulum membrane] SLIME rxn | triglyceride (1-18:0, 2-16:1, 3-16:0) → 0.833373 triglyceride backbone + 0.256429 C16:0 chain + 0.254413 C16:1 chain + 0.284483 C18:0 chain | cytoplasm | - | - | -
r_4011: triglyceride (1-18:0, 2-18:1, 3-16:0) [endoplasmic reticulum membrane] SLIME rxn | triglyceride (1-18:0, 2-18:1, 3-16:0) → 0.861427 triglyceride backbone + 0.256429 C16:0 chain + 0.284483 C18:0 chain + 0.282467 C18:1 chain | cytoplasm | - | - | -
r_4012: triglyceride (1-18:1, 2-16:1, 3-16:0) [endoplasmic reticulum membrane] SLIME rxn | triglyceride (1-18:1, 2-16:1, 3-16:0) → 0.831358 triglyceride backbone + 0.256429 C16:0 chain + 0.254413 C16:1 chain + 0.282467 C18:1 chain | cytoplasm | - | - | -
r_4013: triglyceride (1-18:1, 2-18:1, 3-16:0) [endoplasmic reticulum membrane] SLIME rxn | triglyceride (1-18:1, 2-18:1, 3-16:0) → 0.859411 triglyceride backbone + 0.256429 C16:0 chain + 0.564934 C18:1 chain | cytoplasm | - | - | -
r_4014: triglyceride (1-16:0, 2-16:1, 3-16:1) [endoplasmic reticulum membrane] SLIME rxn | triglyceride (1-16:0, 2-16:1, 3-16:1) → 0.803304 triglyceride backbone + 0.256429 C16:0 chain + 0.508826 C16:1 chain | cytoplasm | - | - | -
r_4015: triglyceride (1-16:0, 2-18:1, 3-16:1) [endoplasmic reticulum membrane] SLIME rxn | triglyceride (1-16:0, 2-18:1, 3-16:1) → 0.831358 triglyceride backbone + 0.256429 C16:0 chain + 0.254413 C16:1 chain + 0.282467 C18:1 chain | cytoplasm | - | - | -
r_4016: triglyceride (1-16:1, 2-16:1, 3-16:1) [endoplasmic reticulum membrane] SLIME rxn | triglyceride (1-16:1, 2-16:1, 3-16:1) → 0.801288 triglyceride backbone + 0.763239 C16:1 chain | cytoplasm | - | - | -
r_4017: triglyceride (1-16:1, 2-18:1, 3-16:1) [endoplasmic reticulum membrane] SLIME rxn | triglyceride (1-16:1, 2-18:1, 3-16:1) → 0.829342 triglyceride backbone + 0.508826 C16:1 chain + 0.282467 C18:1 chain | cytoplasm | - | - | -
r_4018: triglyceride (1-18:0, 2-16:1, 3-16:1) [endoplasmic reticulum membrane] SLIME rxn | triglyceride (1-18:0, 2-16:1, 3-16:1) → 0.831358 triglyceride backbone + 0.508826 C16:1 chain + 0.284483 C18:0 chain | cytoplasm | - | - | -
r_4019: triglyceride (1-18:0, 2-18:1, 3-16:1) [endoplasmic reticulum membrane] SLIME rxn | triglyceride (1-18:0, 2-18:1, 3-16:1) → 0.859411 triglyceride backbone + 0.254413 C16:1 chain + 0.284483 C18:0 chain + 0.282467 C18:1 chain | cytoplasm | - | - | -
r_4020: triglyceride (1-18:1, 2-16:1, 3-16:1) [endoplasmic reticulum membrane] SLIME rxn | triglyceride (1-18:1, 2-16:1, 3-16:1) → 0.829342 triglyceride backbone + 0.508826 C16:1 chain + 0.282467 C18:1 chain | cytoplasm | - | - | -
r_4021: triglyceride (1-18:1, 2-18:1, 3-16:1) [endoplasmic reticulum membrane] SLIME rxn | triglyceride (1-18:1, 2-18:1, 3-16:1) → 0.857395 triglyceride backbone + 0.254413 C16:1 chain + 0.564934 C18:1 chain | cytoplasm | - | - | -
r_4022: triglyceride (1-16:0, 2-16:1, 3-18:0) [endoplasmic reticulum membrane] SLIME rxn | triglyceride (1-16:0, 2-16:1, 3-18:0) → 0.833373 triglyceride backbone + 0.256429 C16:0 chain + 0.254413 C16:1 chain + 0.284483 C18:0 chain | cytoplasm | - | - | -
r_4023: triglyceride (1-16:0, 2-18:1, 3-18:0) [endoplasmic reticulum membrane] SLIME rxn | triglyceride (1-16:0, 2-18:1, 3-18:0) → 0.861427 triglyceride backbone + 0.256429 C16:0 chain + 0.284483 C18:0 chain + 0.282467 C18:1 chain | cytoplasm | - | - | -
r_4024: triglyceride (1-16:1, 2-16:1, 3-18:0) [endoplasmic reticulum membrane] SLIME rxn | triglyceride (1-16:1, 2-16:1, 3-18:0) → 0.831358 triglyceride backbone + 0.508826 C16:1 chain + 0.284483 C18:0 chain | cytoplasm | - | - | -
r_4025: triglyceride (1-16:1, 2-18:1, 3-18:0) [endoplasmic reticulum membrane] SLIME rxn | triglyceride (1-16:1, 2-18:1, 3-18:0) → 0.859411 triglyceride backbone + 0.254413 C16:1 chain + 0.284483 C18:0 chain + 0.282467 C18:1 chain | cytoplasm | - | - | -
r_4026: triglyceride (1-18:0, 2-16:1, 3-18:0) [endoplasmic reticulum membrane] SLIME rxn | triglyceride (1-18:0, 2-16:1, 3-18:0) → 0.861427 triglyceride backbone + 0.254413 C16:1 chain + 0.568965 C18:0 chain | cytoplasm | - | - | -
r_4027: triglyceride (1-18:0, 2-18:1, 3-18:0) [endoplasmic reticulum membrane] SLIME rxn | triglyceride (1-18:0, 2-18:1, 3-18:0) → 0.889481 triglyceride backbone + 0.568965 C18:0 chain + 0.282467 C18:1 chain | cytoplasm | - | - | -
r_4028: triglyceride (1-18:1, 2-16:1, 3-18:0) [endoplasmic reticulum membrane] SLIME rxn | triglyceride (1-18:1, 2-16:1, 3-18:0) → 0.859411 triglyceride backbone + 0.254413 C16:1 chain + 0.284483 C18:0 chain + 0.282467 C18:1 chain | cytoplasm | - | - | -